modelKMX_Humantransferin (edkerk/pcSecYeastSpecies): Reactions with no subsystem (part 10 of 106)
Organism: an organism or community that the file does not name
17128 reactions and 738 genes.

1934. protein lysine[c]+S-adenosyl-L-methionine[c]<=>protein N6-methyl-L-lysine[c]+S-adenosyl-L-homocysteine[c]
   S-adenosyl-L-methionine + protein lysine => H+ + S-adenosyl-L-homocysteine + protein N6-methyl-L-lysine  (cytoplasm)
   Genes: KLMA_60252

1935. S-adenosyl-L-methionine:cytochrome-c-L-lysine N6-methyltransferase
   H+ + S-adenosyl-L-homocysteine + protein N6,N6-dimethyl-L-lysine => S-adenosyl-L-methionine + protein N6-methyl-L-lysine  (cytoplasm)
   Genes: KLMA_40588

1936. protein lysine[c]+S-adenosyl-L-methionine[c]<=>protein N6-methyl-L-lysine[c]+S-adenosyl-L-homocysteine[c]
   S-adenosyl-L-methionine + protein lysine => H+ + S-adenosyl-L-homocysteine + protein N6-methyl-L-lysine  (cytoplasm)
   Genes: KLMA_10383

1937. S-adenosyl-L-methionine:cytochrome-c-L-lysine N6-methyltransferase
   H+ + S-adenosyl-L-homocysteine + protein N6,N6-dimethyl-L-lysine => S-adenosyl-L-methionine + protein N6-methyl-L-lysine  (cytoplasm)
   Genes: KLMA_60442

1938. protein lysine[c]+S-adenosyl-L-methionine[c]<=>protein N6-methyl-L-lysine[c]+S-adenosyl-L-homocysteine[c]
   S-adenosyl-L-methionine + protein lysine => H+ + S-adenosyl-L-homocysteine + protein N6-methyl-L-lysine  (cytoplasm)
   Genes: KLMA_10511

1939. S-adenosyl-L-methionine:cytochrome-c-L-lysine N6-methyltransferase
   H+ + S-adenosyl-L-homocysteine + protein N6,N6-dimethyl-L-lysine => S-adenosyl-L-methionine + protein N6-methyl-L-lysine  (cytoplasm)
   Genes: KLMA_60252

1940. protein lysine[c]+S-adenosyl-L-methionine[c]<=>protein N6-methyl-L-lysine[c]+S-adenosyl-L-homocysteine[c]
   S-adenosyl-L-methionine + protein lysine => H+ + S-adenosyl-L-homocysteine + protein N6-methyl-L-lysine  (cytoplasm)
   Genes: KLMA_30450

1941. S-adenosyl-L-methionine:cytochrome-c-L-lysine N6-methyltransferase
   H+ + S-adenosyl-L-homocysteine + protein N6,N6-dimethyl-L-lysine => S-adenosyl-L-methionine + protein N6-methyl-L-lysine  (cytoplasm)
   Genes: KLMA_10383

1942. S-adenosyl-L-methionine:cytochrome-c-L-lysine N6-methyltransferase
   S-adenosyl-L-methionine + protein N6-methyl-L-lysine => H+ + S-adenosyl-L-homocysteine + protein N6,N6-dimethyl-L-lysine  (cytoplasm)
   Genes: KLMA_20447

1943. S-adenosyl-L-methionine:cytochrome-c-L-lysine N6-methyltransferase
   H+ + S-adenosyl-L-homocysteine + protein N6,N6-dimethyl-L-lysine => S-adenosyl-L-methionine + protein N6-methyl-L-lysine  (cytoplasm)
   Genes: KLMA_10511

1944. S-adenosyl-L-methionine:cytochrome-c-L-lysine N6-methyltransferase
   S-adenosyl-L-methionine + protein N6-methyl-L-lysine => H+ + S-adenosyl-L-homocysteine + protein N6,N6-dimethyl-L-lysine  (cytoplasm)
   Genes: KLMA_40588

1945. S-adenosyl-L-methionine:cytochrome-c-L-lysine N6-methyltransferase
   H+ + S-adenosyl-L-homocysteine + protein N6,N6-dimethyl-L-lysine => S-adenosyl-L-methionine + protein N6-methyl-L-lysine  (cytoplasm)
   Genes: KLMA_30450

1946. S-adenosyl-L-methionine:cytochrome-c-L-lysine N6-methyltransferase
   S-adenosyl-L-methionine + protein N6-methyl-L-lysine => H+ + S-adenosyl-L-homocysteine + protein N6,N6-dimethyl-L-lysine  (cytoplasm)
   Genes: KLMA_60442

1947. S-Adenosyl-L-methionine:2-(3-carboxy-3-aminopropyl)-L-histidine methyltransferase
   H+ + S-adenosyl-L-homocysteine + 2-[3-carboxy-3-(methylammonio)propyl]-L-histidine => S-adenosyl-L-methionine + 2-(3-amino-3-carboxypropyl)-L-histidine  (cytoplasm)
   Genes: KLMA_40290

1948. S-Adenosyl-L-methionine:2-(3-carboxy-3-aminopropyl)-L-histidine methyltransferase
   S-adenosyl-L-methionine + 2-(3-amino-3-carboxypropyl)-L-histidine => H+ + S-adenosyl-L-homocysteine + 2-[3-carboxy-3-(methylammonio)propyl]-L-histidine  (cytoplasm)
   Genes: KLMA_40290

1949. S-Adenosyl-L-methionine:2-(3-carboxy-3-aminopropyl)-L-histidine methyltransferase
   S-adenosyl-L-methionine + 2-[3-carboxy-3-(methylammonio)propyl]-L-histidine => H+ + S-adenosyl-L-homocysteine + peptide 2-[3-carboxy-3-(dimethylammonio)propyl]-L-histidine  (cytoplasm)
   Genes: KLMA_40290

1950. S-Adenosyl-L-methionine:2-(3-carboxy-3-aminopropyl)-L-histidine methyltransferase
   H+ + S-adenosyl-L-homocysteine + peptide 2-[3-carboxy-3-(dimethylammonio)propyl]-L-histidine => S-adenosyl-L-methionine + 2-[3-carboxy-3-(methylammonio)propyl]-L-histidine  (cytoplasm)
   Genes: KLMA_40290

1951. S-adenosyl-L-methionine:cytochrome-c-L-lysine N6-methyltransferase
   S-adenosyl-L-methionine + protein N6-methyl-L-lysine => H+ + S-adenosyl-L-homocysteine + protein N6,N6-dimethyl-L-lysine  (cytoplasm)
   Genes: KLMA_60252

1952. S-adenosyl-L-methionine:cytochrome-c-L-lysine N6-methyltransferase
   S-adenosyl-L-methionine + protein N6,N6-dimethyl-L-lysine => S-adenosyl-L-homocysteine + protein N6,N6,N6-trimethyl-L-lysine  (cytoplasm)
   Genes: KLMA_40588

1953. S-adenosyl-L-methionine:cytochrome-c-L-lysine N6-methyltransferase
   S-adenosyl-L-methionine + protein N6,N6-dimethyl-L-lysine => S-adenosyl-L-homocysteine + protein N6,N6,N6-trimethyl-L-lysine  (cytoplasm)
   Genes: KLMA_60442

1954. S-adenosyl-L-methionine:cytochrome-c-L-lysine N6-methyltransferase
   S-adenosyl-L-methionine + protein N6,N6-dimethyl-L-lysine => S-adenosyl-L-homocysteine + protein N6,N6,N6-trimethyl-L-lysine  (cytoplasm)
   Genes: KLMA_60252

1955. S-adenosyl-L-methionine:cytochrome-c-L-lysine N6-methyltransferase
   S-adenosyl-L-methionine + protein N6,N6-dimethyl-L-lysine => S-adenosyl-L-homocysteine + protein N6,N6,N6-trimethyl-L-lysine  (cytoplasm)
   Genes: KLMA_10383

1956. 2 2-oxoglutarate[c]+2 oxygen[c]+protein N6,N6-dimethyl-L-lysine[c] => 2 carbon dioxide[c]+2 formaldehyde[c]+protein lysine[c]+2 succinate[c]
   2 2-oxoglutarate + 2 oxygen + protein N6,N6-dimethyl-L-lysine => 2 CO2 + 2 succinate + 2 formaldehyde + protein lysine  (cytoplasm)
   Genes: KLMA_40344

1957. 2-dehydropantoate formaldehyde-lyase (3-methyl-2-oxobutanoate-forming)
   formaldehyde + 3-methyl-2-oxobutanoate => 2-dehydropantoate  (cytoplasm)
   Genes: KLMA_10804

1958. 2-dehydropantoate formaldehyde-lyase (3-methyl-2-oxobutanoate-forming)
   2-dehydropantoate => formaldehyde + 3-methyl-2-oxobutanoate  (cytoplasm)
   Genes: KLMA_10804

1959. 2-oxoglutarate[c]+oxygen[c]+protein N6,N6-dimethyl-L-lysine[c] => carbon dioxide[c]+formaldehyde[c]+protein N6-methyl-L-lysine[c]+succinate[c]
   2-oxoglutarate + oxygen + protein N6,N6-dimethyl-L-lysine => CO2 + succinate + formaldehyde + protein N6-methyl-L-lysine  (cytoplasm)
   Genes: KLMA_40344

1960. S-adenosyl-L-methionine:cytochrome-c-L-lysine N6-methyltransferase
   S-adenosyl-L-methionine + protein N6-methyl-L-lysine => H+ + S-adenosyl-L-homocysteine + protein N6,N6-dimethyl-L-lysine  (cytoplasm)
   Genes: KLMA_10383

1961. S-adenosyl-L-methionine:cytochrome-c-L-lysine N6-methyltransferase
   S-adenosyl-L-methionine + protein N6-methyl-L-lysine => H+ + S-adenosyl-L-homocysteine + protein N6,N6-dimethyl-L-lysine  (cytoplasm)
   Genes: KLMA_10511

1962. S-adenosyl-L-methionine:cytochrome-c-L-lysine N6-methyltransferase
   S-adenosyl-L-methionine + protein N6-methyl-L-lysine => H+ + S-adenosyl-L-homocysteine + protein N6,N6-dimethyl-L-lysine  (cytoplasm)
   Genes: KLMA_30450

1963. 2-oxoglutarate[c]+oxygen[c]+protein N6-methyl-L-lysine[c] => carbon dioxide[c]+formaldehyde[c]+protein lysine[c]+succinate[c]
   2-oxoglutarate + oxygen + protein N6-methyl-L-lysine => CO2 + succinate + formaldehyde + protein lysine  (cytoplasm)
   Genes: KLMA_40344

1964. S-Adenosyl-L-methionine:8-amino-7-oxononanoate aminotransferase
   S-adenosyl-L-methionine + 8-amino-7-oxononanoate => 2 H+ + 7,8-diaminononanoate + S-adenosyl-4-methylthio-2-oxobutanoate  (cytoplasm)
   Genes: KLMA_10007

1965. 7,8-Diaminononanoate:carbon-dioxide cyclo-ligase
   CO2 + ATP + 7,8-diaminononanoate => H+ + ADP + phosphate + dethiobiotin  (cytoplasm)
   Genes: KLMA_10006

1966. 7,8-Diaminononanoate:carbon-dioxide cyclo-ligase
   H+ + ADP + phosphate + dethiobiotin => CO2 + ATP + 7,8-diaminononanoate  (cytoplasm)
   Genes: KLMA_10006

1967. 7,8-Diaminononanoate:carbon-dioxide cyclo-ligase
   CO2 + ATP + 7,8-diaminononanoate => H+ + ADP + phosphate + dethiobiotin  (cytoplasm)
   Genes: KLMA_20832

1968. 7,8-Diaminononanoate:carbon-dioxide cyclo-ligase
   H+ + ADP + phosphate + dethiobiotin => CO2 + ATP + 7,8-diaminononanoate  (cytoplasm)
   Genes: KLMA_20832

1969. 7,8-Diaminononanoate:carbon-dioxide cyclo-ligase
   CO2 + ATP + 7,8-diaminononanoate => H+ + ADP + phosphate + dethiobiotin  (cytoplasm)
   Genes: KLMA_50636

1970. 7,8-Diaminononanoate:carbon-dioxide cyclo-ligase
   H+ + ADP + phosphate + dethiobiotin => CO2 + ATP + 7,8-diaminononanoate  (cytoplasm)
   Genes: KLMA_50636

1971. S-Adenosyl-L-methionine:8-amino-7-oxononanoate aminotransferase
   S-adenosyl-L-methionine + 8-amino-7-oxononanoate => 2 H+ + 7,8-diaminononanoate + S-adenosyl-4-methylthio-2-oxobutanoate  (cytoplasm)
   Genes: KLMA_20831

1972. S-Adenosyl-L-methionine:8-amino-7-oxononanoate aminotransferase
   S-adenosyl-L-methionine + 8-amino-7-oxononanoate => 2 H+ + 7,8-diaminononanoate + S-adenosyl-4-methylthio-2-oxobutanoate  (cytoplasm)
   Genes: KLMA_50635

1973. 2 H+[c]+2 S-adenosyl-L-methionine[c] + uroporphyrin III[c] => 2 S-adenosyl-L-homocysteine[c]+sirohydrochlorin[c]
   2 H+ + 2 S-adenosyl-L-methionine + uroporphyrin III => 2 S-adenosyl-L-homocysteine + sirohydrochlorin  (cytoplasm)
   Genes: KLMA_30250

1974. Acyl-CoA:1-acyl-sn-glycero-3-phosphoethanolamine O-acyltransferase
   CoA + phosphatidylethanolamine => acyl-CoA + 1-acyl-sn-glycero-3-phosphoethanolamine  (cytoplasm)
   Genes: KLMA_40179

1975. acyl-CoA:1-acyl-sn-glycerol-3-phosphate 2-O-acyltransferase
   acyl-CoA + 1-acyl-sn-glycerol 3-phosphate => CoA + phosphatidate  (cytoplasm)
   Genes: KLMA_10402

1976. Acyl-CoA:2-acylglycerol O-acyltransferase
   acyl-CoA + 1-acylglycerol => CoA + 1,2-diacyl-sn-glycerol  (cytoplasm)
   Genes: KLMA_20208

1977. 1,2-diacyl-sn-glycerol acylhydrolase
   H2O + 1,2-diacyl-sn-glycerol => fatty acid + 1-acylglycerol  (cytoplasm)
   Genes: KLMA_60413

1978. 1,2-diacyl-sn-glycerol acylhydrolase
   H2O + 1,2-diacyl-sn-glycerol => fatty acid + 1-acylglycerol  (cytoplasm)
   Genes: KLMA_60415

1979. 1,2-diacyl-sn-glycerol acylhydrolase
   H2O + 1,2-diacyl-sn-glycerol => fatty acid + 1-acylglycerol  (cytoplasm)
   Genes: KLMA_60426

1980. 1,2-diacyl-sn-glycerol acylhydrolase
   H2O + 1,2-diacyl-sn-glycerol => fatty acid + 1-acylglycerol  (cytoplasm)
   Genes: KLMA_10741

1981. 1,2-diacyl-sn-glycerol acylhydrolase
   H2O + 1,2-diacyl-sn-glycerol => fatty acid + 1-acylglycerol  (cytoplasm)
   Genes: KLMA_10124

1982. 1,2-diacyl-sn-glycerol acylhydrolase
   H2O + 1,2-diacyl-sn-glycerol => fatty acid + 1-acylglycerol  (cytoplasm)
   Genes: KLMA_10508

1983. 1,2-diacyl-sn-glycerol acylhydrolase
   H2O + 1,2-diacyl-sn-glycerol => fatty acid + 1-acylglycerol  (cytoplasm)
   Genes: KLMA_10402

1984. 1,2-diacyl-sn-glycerol[c]+CTP[c]<=>CDP[c]+phosphatidate[c]
   1,2-diacyl-sn-glycerol + CTP => H+ + phosphatidate + CDP  (cytoplasm)
   Genes: KLMA_20319

1985. 2'-Deoxycytidine diphosphate:oxidized-thioredoxin 2'-oxidoreductase
   TRX1 + CDP => H2O + TRX1 disulphide + dCDP  (cytoplasm)
   Genes: KLMA_70170

1986. 2'-Deoxyuridine 5'-triphosphate:oxydized-thioredoxin 2'-oxidoreductase
   H2O + TRX1 disulphide + dUTP => H+ + UTP + TRX1  (cytoplasm)
   Genes: KLMA_60077

1987. ATP:UDP phosphotransferase
   ADP + UTP => ATP + UDP  (cytoplasm)
   Genes: KLMA_10663

1988. UTP phosphohydrolase
   H2O + UTP => H+ + phosphate + UDP  (cytoplasm)
   Genes: KLMA_50381

1989. UTP:cytidine 5'-phosphotransferase
   UTP + cytidine => H+ + UDP + CMP  (cytoplasm)
   Genes: KLMA_50229

1990. UTP:cytidine 5'-phosphotransferase
   UTP + cytidine => H+ + UDP + CMP  (cytoplasm)
   Genes: KLMA_60464

1991. UTP:ammonia ligase (ADP-forming)
   ATP + UTP + ammonium => 2 H+ + ADP + phosphate + CTP  (cytoplasm)
   Genes: KLMA_70086

1992. CTP phosphohydrolase
   H2O + CTP => H+ + phosphate + CDP  (cytoplasm)
   Genes: KLMA_50381

1993. 2'-Deoxycytidine diphosphate:oxidized-thioredoxin 2'-oxidoreductase
   TRX1 + CDP => H2O + TRX1 disulphide + dCDP  (cytoplasm)
   Genes: KLMA_30199

1994. L-methionine:thioredoxin-disulfide S-oxidoreductase [L-methionine (R)-S-oxide-forming]
   H2O + TRX1 disulphide + L-methionine => TRX1 + L-methionine (R)-S-oxide  (cytoplasm)
   Genes: KLMA_40301

1995. 2'-Deoxyuridine 5'-triphosphate:oxydized-thioredoxin 2'-oxidoreductase
   H+ + TRX1 + CTP => H2O + TRX1 disulphide + dCTP  (cytoplasm)
   Genes: KLMA_60077

1996. 2'-Deoxyuridine 5'-triphosphate:oxydized-thioredoxin 2'-oxidoreductase
   H+ + UTP + TRX1 => H2O + TRX1 disulphide + dUTP  (cytoplasm)
   Genes: KLMA_60077

1997. dUTP nucleotidohydrolase
   H2O + dUTP => 2 H+ + diphosphate + dUMP  (cytoplasm)
   Genes: KLMA_50459

1998. dUTP:uridine 5'-phosphotransferase
   uridine + dUTP => 2 H+ + UMP + dUDP  (cytoplasm)
   Genes: KLMA_50229

1999. dUTP:uridine 5'-phosphotransferase
   uridine + dUTP => 2 H+ + UMP + dUDP  (cytoplasm)
   Genes: KLMA_60464

2000. dUTP:cytidine 5'-phosphotransferase
   cytidine + dUTP => 2 H+ + CMP + dUDP  (cytoplasm)
   Genes: KLMA_50229

2001. dUTP:cytidine 5'-phosphotransferase
   cytidine + dUTP => 2 H+ + CMP + dUDP  (cytoplasm)
   Genes: KLMA_60464

2002. L-methionine:oxidized-thioredoxin S-oxidoreductase
   TRX1 + L-methionine S-oxide => H2O + TRX1 disulphide + L-methionine  (cytoplasm)
   Genes: KLMA_40301

2003. L-Methionine:tRNAMet ligase (AMP-forming)
   ATP + L-methionine + tRNA(Met), cytoplasmic => AMP + diphosphate + Met-tRNA(Met)  (cytoplasm)
   Genes: KLMA_30196

2004. r_KLMA_10089_peptide_translation
   1383 ATP + 2766 H2O + 1383 GTP + 48 Val-tRNA(Val) + 42 Ile-tRNA(Ile) + 84 Leu-tRNA(Leu) + 4 Trp-tRNA(Trp) + 17 Met-tRNA(Met) + 5 Cys-tRNA(Cys) + 10 His-tRNA(His) + 15 Tyr-tRNA(Tyr) + 45 Ala-tRNA(Ala) + 23 Asn-tRNA(Asn) + 32 Gln-tRNA(Gln) + 55 Gly-tRNA(Gly) + 46 Lys-tRNA(Lys) + 29 Phe-tRNA(Phe) + 27 Pro-tRNA(Pro) + 60 Ser-tRNA(Ser) + 46 Thr-tRNA(Thr) + 28 Asp-tRNA(Asp) + 37 s_0428 + 38 s_0748 => 2766 H+ + 1383 ADP + 2766 phosphate + 1383 GDP + 48 tRNA(Val), cytoplasmic + 42 tRNA(Ile), cytoplasmic + 84 tRNA(Leu), cytoplasmic + 4 tRNA(Trp), cytoplasmic + 17 tRNA(Met), cytoplasmic + 5 tRNA(Cys), cytoplasmic + 10 tRNA(His), cytoplasmic + 15 tRNA(Tyr), cytoplasmic + 45 tRNA(Ala), cytoplasmic + 23 tRNA(Asn), cytoplasmic + 32 tRNA(Gln), cytoplasmic + 55 tRNA(Gly), cytoplasmic + 46 tRNA(Lys), cytoplasmic + 29 tRNA(Phe), cytoplasmic + 27 tRNA(Pro), cytoplasmic + 60 tRNA(Ser), cytoplasmic + 46 tRNA(Thr), cytoplasmic + 28 tRNA(Asp), cytoplasmic + KLMA 10089 peptide + 37 s_1583 + 38 s_1591  (cytoplasm)

2005. KLMA_10089_Post_translation_PSTA_sec_RAC_complex
   KLMA 10089 peptide => KLMA 10089 translocate 1  (cytoplasm)

2006. KLMA_10089_Post_translation_PSTA_sec_Ssa1_Ydj1_Snl1_complex
   ATP + H2O + KLMA 10089 translocate 1 => H+ + ADP + phosphate + KLMA 10089 translocate 2  (cytoplasm)

2007. KLMA_10089_Post_translation_PSTA_sec_SEC61SEC63C_complex
   KLMA 10089 translocate 2 => KLMA 10089 translocate 3  (cytoplasm)

2008. L-Isoleucine:tRNA(Ile) ligase (AMP-forming)
   ATP + L-isoleucine + tRNA(Ile), cytoplasmic => AMP + diphosphate + Ile-tRNA(Ile)  (cytoplasm)
   Genes: KLMA_60393

2009. r_KLMA_10090_peptide_translation
   987 ATP + 1974 H2O + 987 GTP + 28 Val-tRNA(Val) + 27 Ile-tRNA(Ile) + 48 Leu-tRNA(Leu) + 8 Trp-tRNA(Trp) + 7 Met-tRNA(Met) + 10 Cys-tRNA(Cys) + 10 His-tRNA(His) + 17 Tyr-tRNA(Tyr) + 33 Ala-tRNA(Ala) + 21 Asn-tRNA(Asn) + 21 Gln-tRNA(Gln) + 27 Gly-tRNA(Gly) + 29 Lys-tRNA(Lys) + 19 Phe-tRNA(Phe) + 20 Pro-tRNA(Pro) + 68 Ser-tRNA(Ser) + 21 Thr-tRNA(Thr) + 24 Asp-tRNA(Asp) + 21 s_0428 + 34 s_0748 => 1974 H+ + 987 ADP + 1974 phosphate + 987 GDP + 28 tRNA(Val), cytoplasmic + 27 tRNA(Ile), cytoplasmic + 48 tRNA(Leu), cytoplasmic + 8 tRNA(Trp), cytoplasmic + 7 tRNA(Met), cytoplasmic + 10 tRNA(Cys), cytoplasmic + 10 tRNA(His), cytoplasmic + 17 tRNA(Tyr), cytoplasmic + 33 tRNA(Ala), cytoplasmic + 21 tRNA(Asn), cytoplasmic + 21 tRNA(Gln), cytoplasmic + 27 tRNA(Gly), cytoplasmic + 29 tRNA(Lys), cytoplasmic + 19 tRNA(Phe), cytoplasmic + 20 tRNA(Pro), cytoplasmic + 68 tRNA(Ser), cytoplasmic + 21 tRNA(Thr), cytoplasmic + 24 tRNA(Asp), cytoplasmic + KLMA 10090 peptide + 21 s_1583 + 34 s_1591  (cytoplasm)

2010. KLMA_10090 folding into c
   KLMA 10090 peptide => KLMA 10090 folding  (cytoplasm)

2011. r_0658_1_complex_formation
   KLMA 10090 folding => r 0658 1 complex  (cytoplasm)

2012. KLMA_10090 Misfolding
   KLMA 10090 folding => KLMA 10090 misfolding  (cytoplasm)

2013. KLMA_10090 Misfolding
   KLMA 10090 misfolding => KLMA 10090 subunit  (cytoplasm)

2014. r_KLMA_10090_subunit_degradation
   639 ATP + 639 H2O + KLMA 10090 subunit => 639 H+ + 639 ADP + 639 phosphate + 27 L-glycine + 68 L-serine + 34 L-glutamate + 21 L-glutamine + 24 L-aspartate + 33 L-alanine + 21 L-asparagine + 21 L-arginine + 21 L-threonine + 10 L-cysteine + 8 L-tryptophan + 7 L-methionine + 48 L-leucine + 28 L-valine + 27 L-isoleucine + 29 L-lysine + 20 L-proline + 10 L-histidine + 19 L-phenylalanine + 17 L-tyrosine  (cytoplasm)

2015. L-Leucine:tRNA(Leu) ligase (AMP-forming)
   ATP + L-leucine + tRNA(Leu), cytoplasmic => AMP + diphosphate + Leu-tRNA(Leu)  (cytoplasm)
   Genes: KLMA_70017

2016. r_KLMA_10097_peptide_translation
   701 ATP + 1402 H2O + 701 GTP + 35 Val-tRNA(Val) + 25 Ile-tRNA(Ile) + 29 Leu-tRNA(Leu) + 3 Trp-tRNA(Trp) + 7 Met-tRNA(Met) + 3 Cys-tRNA(Cys) + 10 His-tRNA(His) + 6 Tyr-tRNA(Tyr) + 26 Ala-tRNA(Ala) + 17 Asn-tRNA(Asn) + 15 Gln-tRNA(Gln) + 27 Gly-tRNA(Gly) + 24 Lys-tRNA(Lys) + 10 Phe-tRNA(Phe) + 23 Pro-tRNA(Pro) + 17 Ser-tRNA(Ser) + 16 Thr-tRNA(Thr) + 15 Asp-tRNA(Asp) + 15 s_0428 + 27 s_0748 => 1402 H+ + 701 ADP + 1402 phosphate + 701 GDP + 35 tRNA(Val), cytoplasmic + 25 tRNA(Ile), cytoplasmic + 29 tRNA(Leu), cytoplasmic + 3 tRNA(Trp), cytoplasmic + 7 tRNA(Met), cytoplasmic + 3 tRNA(Cys), cytoplasmic + 10 tRNA(His), cytoplasmic + 6 tRNA(Tyr), cytoplasmic + 26 tRNA(Ala), cytoplasmic + 17 tRNA(Asn), cytoplasmic + 15 tRNA(Gln), cytoplasmic + 27 tRNA(Gly), cytoplasmic + 24 tRNA(Lys), cytoplasmic + 10 tRNA(Phe), cytoplasmic + 23 tRNA(Pro), cytoplasmic + 17 tRNA(Ser), cytoplasmic + 16 tRNA(Thr), cytoplasmic + 15 tRNA(Asp), cytoplasmic + KLMA 10097 peptide + 15 s_1583 + 27 s_1591  (cytoplasm)

2017. KLMA_10097 folding into c
   KLMA 10097 peptide => KLMA 10097 folding  (cytoplasm)

2018. r_0131_fwd_complex_formation
   KLMA 10097 folding => r 0131 fwd complex  (cytoplasm)

2019. r_0131_rvs_complex_formation
   KLMA 10097 folding => r 0131 rvs complex  (cytoplasm)

2020. r_0622_fwd_complex_formation
   KLMA 10097 folding => r 0622 fwd complex  (cytoplasm)

2021. r_0622_rvs_complex_formation
   KLMA 10097 folding => r 0622 rvs complex  (cytoplasm)

2022. r_0623_fwd_complex_formation
   KLMA 10097 folding => r 0623 fwd complex  (cytoplasm)

2023. r_0623_rvs_complex_formation
   KLMA 10097 folding => r 0623 rvs complex  (cytoplasm)

2024. r_0624_fwd_complex_formation
   KLMA 10097 folding => r 0624 fwd complex  (cytoplasm)

2025. r_0624_rvs_complex_formation
   KLMA 10097 folding => r 0624 rvs complex  (cytoplasm)

2026. KLMA_10097 Misfolding
   KLMA 10097 folding => KLMA 10097 misfolding  (cytoplasm)

2027. KLMA_10097 Misfolding
   KLMA 10097 misfolding => KLMA 10097 subunit  (cytoplasm)

2028. r_KLMA_10097_subunit_degradation
   453 ATP + 453 H2O + KLMA 10097 subunit => 453 H+ + 453 ADP + 453 phosphate + 27 L-glycine + 17 L-serine + 27 L-glutamate + 15 L-glutamine + 15 L-aspartate + 26 L-alanine + 17 L-asparagine + 15 L-arginine + 16 L-threonine + 3 L-cysteine + 3 L-tryptophan + 7 L-methionine + 29 L-leucine + 35 L-valine + 25 L-isoleucine + 24 L-lysine + 23 L-proline + 10 L-histidine + 10 L-phenylalanine + 6 L-tyrosine  (cytoplasm)

2029. L-Leucine:tRNA(Leu) ligase (AMP-forming)
   ATP + L-leucine + tRNA(Leu), cytoplasmic => AMP + diphosphate + Leu-tRNA(Leu)  (cytoplasm)
   Genes: KLMA_70077

2030. r_KLMA_10102_peptide_translation
   933 ATP + 1866 H2O + 933 GTP + 24 Val-tRNA(Val) + 57 Ile-tRNA(Ile) + 52 Leu-tRNA(Leu) + 2 Trp-tRNA(Trp) + 16 Met-tRNA(Met) + 8 Cys-tRNA(Cys) + 11 His-tRNA(His) + 13 Tyr-tRNA(Tyr) + 29 Ala-tRNA(Ala) + 25 Asn-tRNA(Asn) + 10 Gln-tRNA(Gln) + 28 Gly-tRNA(Gly) + 21 Lys-tRNA(Lys) + 35 Phe-tRNA(Phe) + 15 Pro-tRNA(Pro) + 43 Ser-tRNA(Ser) + 31 Thr-tRNA(Thr) + 16 Asp-tRNA(Asp) + 13 s_0428 + 17 s_0748 => 1866 H+ + 933 ADP + 1866 phosphate + 933 GDP + 24 tRNA(Val), cytoplasmic + 57 tRNA(Ile), cytoplasmic + 52 tRNA(Leu), cytoplasmic + 2 tRNA(Trp), cytoplasmic + 16 tRNA(Met), cytoplasmic + 8 tRNA(Cys), cytoplasmic + 11 tRNA(His), cytoplasmic + 13 tRNA(Tyr), cytoplasmic + 29 tRNA(Ala), cytoplasmic + 25 tRNA(Asn), cytoplasmic + 10 tRNA(Gln), cytoplasmic + 28 tRNA(Gly), cytoplasmic + 21 tRNA(Lys), cytoplasmic + 35 tRNA(Phe), cytoplasmic + 15 tRNA(Pro), cytoplasmic + 43 tRNA(Ser), cytoplasmic + 31 tRNA(Thr), cytoplasmic + 16 tRNA(Asp), cytoplasmic + KLMA 10102 peptide + 13 s_1583 + 17 s_1591  (cytoplasm)

2031. L-Lysine:tRNALys ligase (AMP-forming)
   ATP + L-lysine + tRNA(Lys), cytoplasmic => AMP + diphosphate + Lys-tRNA(Lys)  (cytoplasm)
   Genes: KLMA_40122

2032. r_KLMA_10106_peptide_translation
   1163 ATP + 2326 H2O + 1163 GTP + 38 Val-tRNA(Val) + 61 Ile-tRNA(Ile) + 48 Leu-tRNA(Leu) + 17 Trp-tRNA(Trp) + 14 Met-tRNA(Met) + 4 Cys-tRNA(Cys) + 7 His-tRNA(His) + 20 Tyr-tRNA(Tyr) + 55 Ala-tRNA(Ala) + 26 Asn-tRNA(Asn) + 14 Gln-tRNA(Gln) + 44 Gly-tRNA(Gly) + 24 Lys-tRNA(Lys) + 50 Phe-tRNA(Phe) + 23 Pro-tRNA(Pro) + 49 Ser-tRNA(Ser) + 29 Thr-tRNA(Thr) + 21 Asp-tRNA(Asp) + 18 s_0428 + 19 s_0748 => 2326 H+ + 1163 ADP + 2326 phosphate + 1163 GDP + 38 tRNA(Val), cytoplasmic + 61 tRNA(Ile), cytoplasmic + 48 tRNA(Leu), cytoplasmic + 17 tRNA(Trp), cytoplasmic + 14 tRNA(Met), cytoplasmic + 4 tRNA(Cys), cytoplasmic + 7 tRNA(His), cytoplasmic + 20 tRNA(Tyr), cytoplasmic + 55 tRNA(Ala), cytoplasmic + 26 tRNA(Asn), cytoplasmic + 14 tRNA(Gln), cytoplasmic + 44 tRNA(Gly), cytoplasmic + 24 tRNA(Lys), cytoplasmic + 50 tRNA(Phe), cytoplasmic + 23 tRNA(Pro), cytoplasmic + 49 tRNA(Ser), cytoplasmic + 29 tRNA(Thr), cytoplasmic + 21 tRNA(Asp), cytoplasmic + KLMA 10106 peptide + 18 s_1583 + 19 s_1591  (cytoplasm)

2033. KLMA_10106_Post_translation_PSTA_sec_RAC_complex
   KLMA 10106 peptide => KLMA 10106 translocate 1  (cytoplasm)

2034. KLMA_10106_Post_translation_PSTA_sec_Ssa1_Ydj1_Snl1_complex
   ATP + H2O + KLMA 10106 translocate 1 => H+ + ADP + phosphate + KLMA 10106 translocate 2  (cytoplasm)

2035. KLMA_10106_Post_translation_PSTA_sec_SEC61SEC63C_complex
   KLMA 10106 translocate 2 => KLMA 10106 translocate 3  (cytoplasm)

2036. L-Lysine:tRNALys ligase (AMP-forming)
   ATP + L-lysine + tRNA(Lys), cytoplasmic => AMP + diphosphate + Lys-tRNA(Lys)  (cytoplasm)
   Genes: KLMA_60527

2037. r_KLMA_10107_peptide_translation
   1157 ATP + 2314 H2O + 1157 GTP + 43 Val-tRNA(Val) + 54 Ile-tRNA(Ile) + 54 Leu-tRNA(Leu) + 15 Trp-tRNA(Trp) + 10 Met-tRNA(Met) + 6 Cys-tRNA(Cys) + 4 His-tRNA(His) + 25 Tyr-tRNA(Tyr) + 48 Ala-tRNA(Ala) + 20 Asn-tRNA(Asn) + 14 Gln-tRNA(Gln) + 46 Gly-tRNA(Gly) + 26 Lys-tRNA(Lys) + 44 Phe-tRNA(Phe) + 25 Pro-tRNA(Pro) + 48 Ser-tRNA(Ser) + 36 Thr-tRNA(Thr) + 22 Asp-tRNA(Asp) + 19 s_0428 + 19 s_0748 => 2314 H+ + 1157 ADP + 2314 phosphate + 1157 GDP + 43 tRNA(Val), cytoplasmic + 54 tRNA(Ile), cytoplasmic + 54 tRNA(Leu), cytoplasmic + 15 tRNA(Trp), cytoplasmic + 10 tRNA(Met), cytoplasmic + 6 tRNA(Cys), cytoplasmic + 4 tRNA(His), cytoplasmic + 25 tRNA(Tyr), cytoplasmic + 48 tRNA(Ala), cytoplasmic + 20 tRNA(Asn), cytoplasmic + 14 tRNA(Gln), cytoplasmic + 46 tRNA(Gly), cytoplasmic + 26 tRNA(Lys), cytoplasmic + 44 tRNA(Phe), cytoplasmic + 25 tRNA(Pro), cytoplasmic + 48 tRNA(Ser), cytoplasmic + 36 tRNA(Thr), cytoplasmic + 22 tRNA(Asp), cytoplasmic + KLMA 10107 peptide + 19 s_1583 + 19 s_1591  (cytoplasm)

2038. KLMA_10107_Post_translation_PSTA_sec_RAC_complex
   KLMA 10107 peptide => KLMA 10107 translocate 1  (cytoplasm)

2039. KLMA_10107_Post_translation_PSTA_sec_Ssa1_Ydj1_Snl1_complex
   ATP + H2O + KLMA 10107 translocate 1 => H+ + ADP + phosphate + KLMA 10107 translocate 2  (cytoplasm)

2040. KLMA_10107_Post_translation_PSTA_sec_SEC61SEC63C_complex
   KLMA 10107 translocate 2 => KLMA 10107 translocate 3  (cytoplasm)

2041. Selenomethionine:tRNAMet ligase (AMP-forming)
   ATP + L-selenomethionine + tRNA(Met), cytoplasmic => AMP + diphosphate + Selenomethionyl-tRNA(Met)  (cytoplasm)
   Genes: KLMA_10483

2042. Selenomethionine:tRNAMet ligase (AMP-forming)
   ATP + L-selenomethionine + tRNA(Met), cytoplasmic => AMP + diphosphate + Selenomethionyl-tRNA(Met)  (cytoplasm)
   Genes: KLMA_30196

2043. L-Phenylalanine:tRNA(Ala) ligase (AMP-forming)
   ATP + L-phenylalanine + tRNA(Phe), cytoplasmic => AMP + diphosphate + Phe-tRNA(Phe)  (cytoplasm)
   Genes: KLMA_60301

2044. r_KLMA_10108_peptide_translation
   1933 ATP + 3866 H2O + 1933 GTP + 46 Val-tRNA(Val) + 61 Ile-tRNA(Ile) + 97 Leu-tRNA(Leu) + 5 Trp-tRNA(Trp) + 27 Met-tRNA(Met) + 12 Cys-tRNA(Cys) + 26 His-tRNA(His) + 31 Tyr-tRNA(Tyr) + 66 Ala-tRNA(Ala) + 54 Asn-tRNA(Asn) + 46 Gln-tRNA(Gln) + 35 Gly-tRNA(Gly) + 76 Lys-tRNA(Lys) + 42 Phe-tRNA(Phe) + 31 Pro-tRNA(Pro) + 97 Ser-tRNA(Ser) + 53 Thr-tRNA(Thr) + 64 Asp-tRNA(Asp) + 36 s_0428 + 61 s_0748 => 3866 H+ + 1933 ADP + 3866 phosphate + 1933 GDP + 46 tRNA(Val), cytoplasmic + 61 tRNA(Ile), cytoplasmic + 97 tRNA(Leu), cytoplasmic + 5 tRNA(Trp), cytoplasmic + 27 tRNA(Met), cytoplasmic + 12 tRNA(Cys), cytoplasmic + 26 tRNA(His), cytoplasmic + 31 tRNA(Tyr), cytoplasmic + 66 tRNA(Ala), cytoplasmic + 54 tRNA(Asn), cytoplasmic + 46 tRNA(Gln), cytoplasmic + 35 tRNA(Gly), cytoplasmic + 76 tRNA(Lys), cytoplasmic + 42 tRNA(Phe), cytoplasmic + 31 tRNA(Pro), cytoplasmic + 97 tRNA(Ser), cytoplasmic + 53 tRNA(Thr), cytoplasmic + 64 tRNA(Asp), cytoplasmic + KLMA 10108 peptide + 36 s_1583 + 61 s_1591  (cytoplasm)

2045. KLMA_10108 folding into c
   KLMA 10108 peptide => KLMA 10108 folding  (cytoplasm)

2046. r_0148_2_complex_formation
   KLMA 10108 folding => r 0148 2 complex  (cytoplasm)

2047. KLMA_10108 Misfolding
   KLMA 10108 folding => KLMA 10108 misfolding  (cytoplasm)

2048. KLMA_10108 Misfolding
   KLMA 10108 misfolding => KLMA 10108 subunit  (cytoplasm)

2049. r_KLMA_10108_subunit_degradation
   1254 ATP + 1254 H2O + KLMA 10108 subunit => 1254 H+ + 1254 ADP + 1254 phosphate + 35 L-glycine + 97 L-serine + 61 L-glutamate + 46 L-glutamine + 64 L-aspartate + 66 L-alanine + 54 L-asparagine + 36 L-arginine + 53 L-threonine + 12 L-cysteine + 5 L-tryptophan + 27 L-methionine + 97 L-leucine + 46 L-valine + 61 L-isoleucine + 76 L-lysine + 31 L-proline + 26 L-histidine + 42 L-phenylalanine + 31 L-tyrosine  (cytoplasm)

2050. L-Phenylalanine:tRNA(Ala) ligase (AMP-forming)
   ATP + L-phenylalanine + tRNA(Phe), cytoplasmic => AMP + diphosphate + Phe-tRNA(Phe)  (cytoplasm)
   Genes: KLMA_70339

2051. r_KLMA_10124_peptide_translation
   791 ATP + 1582 H2O + 791 GTP + 19 Val-tRNA(Val) + 29 Ile-tRNA(Ile) + 40 Leu-tRNA(Leu) + 6 Trp-tRNA(Trp) + 11 Met-tRNA(Met) + 6 Cys-tRNA(Cys) + 11 His-tRNA(His) + 18 Tyr-tRNA(Tyr) + 16 Ala-tRNA(Ala) + 26 Asn-tRNA(Asn) + 9 Gln-tRNA(Gln) + 21 Gly-tRNA(Gly) + 29 Lys-tRNA(Lys) + 19 Phe-tRNA(Phe) + 20 Pro-tRNA(Pro) + 39 Ser-tRNA(Ser) + 19 Thr-tRNA(Thr) + 27 Asp-tRNA(Asp) + 10 s_0428 + 20 s_0748 => 1582 H+ + 791 ADP + 1582 phosphate + 791 GDP + 19 tRNA(Val), cytoplasmic + 29 tRNA(Ile), cytoplasmic + 40 tRNA(Leu), cytoplasmic + 6 tRNA(Trp), cytoplasmic + 11 tRNA(Met), cytoplasmic + 6 tRNA(Cys), cytoplasmic + 11 tRNA(His), cytoplasmic + 18 tRNA(Tyr), cytoplasmic + 16 tRNA(Ala), cytoplasmic + 26 tRNA(Asn), cytoplasmic + 9 tRNA(Gln), cytoplasmic + 21 tRNA(Gly), cytoplasmic + 29 tRNA(Lys), cytoplasmic + 19 tRNA(Phe), cytoplasmic + 20 tRNA(Pro), cytoplasmic + 39 tRNA(Ser), cytoplasmic + 19 tRNA(Thr), cytoplasmic + 27 tRNA(Asp), cytoplasmic + KLMA 10124 peptide + 10 s_1583 + 20 s_1591  (cytoplasm)

2052. KLMA_10124 folding into c
   KLMA 10124 peptide => KLMA 10124 folding  (cytoplasm)

2053. r_0349_6_complex_formation
   KLMA 10124 folding => r 0349 6 complex  (cytoplasm)

2054. r_0351_6_complex_formation
   KLMA 10124 folding => r 0351 6 complex  (cytoplasm)

2055. r_1121_6_complex_formation
   KLMA 10124 folding => r 1121 6 complex  (cytoplasm)

2056. KLMA_10124 Misfolding
   KLMA 10124 folding => KLMA 10124 misfolding  (cytoplasm)

2057. KLMA_10124 Misfolding
   KLMA 10124 misfolding => KLMA 10124 subunit  (cytoplasm)

2058. r_KLMA_10124_subunit_degradation
   512 ATP + 512 H2O + KLMA 10124 subunit => 512 H+ + 512 ADP + 512 phosphate + 21 L-glycine + 39 L-serine + 20 L-glutamate + 9 L-glutamine + 27 L-aspartate + 16 L-alanine + 26 L-asparagine + 10 L-arginine + 19 L-threonine + 6 L-cysteine + 6 L-tryptophan + 11 L-methionine + 40 L-leucine + 19 L-valine + 29 L-isoleucine + 29 L-lysine + 20 L-proline + 11 L-histidine + 19 L-phenylalanine + 18 L-tyrosine  (cytoplasm)

2059. L-proline:tRNA(Pro) ligase (AMP-forming)
   ATP + L-proline + tRNA(Pro), cytoplasmic => H+ + AMP + diphosphate + Pro-tRNA(Pro)  (cytoplasm)
   Genes: KLMA_10435

2060. r_KLMA_10125_peptide_translation
   949 ATP + 1898 H2O + 949 GTP + 35 Val-tRNA(Val) + 20 Ile-tRNA(Ile) + 62 Leu-tRNA(Leu) + 5 Trp-tRNA(Trp) + 13 Met-tRNA(Met) + 2 Cys-tRNA(Cys) + 8 His-tRNA(His) + 15 Tyr-tRNA(Tyr) + 28 Ala-tRNA(Ala) + 26 Asn-tRNA(Asn) + 13 Gln-tRNA(Gln) + 33 Gly-tRNA(Gly) + 26 Lys-tRNA(Lys) + 20 Phe-tRNA(Phe) + 29 Pro-tRNA(Pro) + 31 Ser-tRNA(Ser) + 27 Thr-tRNA(Thr) + 35 Asp-tRNA(Asp) + 21 s_0428 + 25 s_0748 => 1898 H+ + 949 ADP + 1898 phosphate + 949 GDP + 35 tRNA(Val), cytoplasmic + 20 tRNA(Ile), cytoplasmic + 62 tRNA(Leu), cytoplasmic + 5 tRNA(Trp), cytoplasmic + 13 tRNA(Met), cytoplasmic + 2 tRNA(Cys), cytoplasmic + 8 tRNA(His), cytoplasmic + 15 tRNA(Tyr), cytoplasmic + 28 tRNA(Ala), cytoplasmic + 26 tRNA(Asn), cytoplasmic + 13 tRNA(Gln), cytoplasmic + 33 tRNA(Gly), cytoplasmic + 26 tRNA(Lys), cytoplasmic + 20 tRNA(Phe), cytoplasmic + 29 tRNA(Pro), cytoplasmic + 31 tRNA(Ser), cytoplasmic + 27 tRNA(Thr), cytoplasmic + 35 tRNA(Asp), cytoplasmic + KLMA 10125 peptide + 21 s_1583 + 25 s_1591  (cytoplasm)

2061. L-Serine:tRNA(Ser) ligase (AMP-forming)
   ATP + L-serine + tRNA(Ser), cytoplasmic => H+ + AMP + diphosphate + Ser-tRNA(Ser)  (cytoplasm)
   Genes: KLMA_20559

2062. r_KLMA_10126_peptide_translation
   1597 ATP + 3194 H2O + 1597 GTP + 68 Val-tRNA(Val) + 69 Ile-tRNA(Ile) + 75 Leu-tRNA(Leu) + 6 Trp-tRNA(Trp) + 13 Met-tRNA(Met) + 9 Cys-tRNA(Cys) + 16 His-tRNA(His) + 24 Tyr-tRNA(Tyr) + 31 Ala-tRNA(Ala) + 42 Asn-tRNA(Asn) + 23 Gln-tRNA(Gln) + 38 Gly-tRNA(Gly) + 61 Lys-tRNA(Lys) + 34 Phe-tRNA(Phe) + 31 Pro-tRNA(Pro) + 66 Ser-tRNA(Ser) + 48 Thr-tRNA(Thr) + 65 Asp-tRNA(Asp) + 33 s_0428 + 46 s_0748 => 3194 H+ + 1597 ADP + 3194 phosphate + 1597 GDP + 68 tRNA(Val), cytoplasmic + 69 tRNA(Ile), cytoplasmic + 75 tRNA(Leu), cytoplasmic + 6 tRNA(Trp), cytoplasmic + 13 tRNA(Met), cytoplasmic + 9 tRNA(Cys), cytoplasmic + 16 tRNA(His), cytoplasmic + 24 tRNA(Tyr), cytoplasmic + 31 tRNA(Ala), cytoplasmic + 42 tRNA(Asn), cytoplasmic + 23 tRNA(Gln), cytoplasmic + 38 tRNA(Gly), cytoplasmic + 61 tRNA(Lys), cytoplasmic + 34 tRNA(Phe), cytoplasmic + 31 tRNA(Pro), cytoplasmic + 66 tRNA(Ser), cytoplasmic + 48 tRNA(Thr), cytoplasmic + 65 tRNA(Asp), cytoplasmic + KLMA 10126 peptide + 33 s_1583 + 46 s_1591  (cytoplasm)

2063. KLMA_10126 folding into c
   KLMA 10126 peptide => KLMA 10126 folding  (cytoplasm)

2064. r_0992_complex_formation
   KLMA 10126 folding => r 0992 complex  (cytoplasm)

2065. r_0993_complex_formation
   KLMA 10126 folding => r 0993 complex  (cytoplasm)

2066. r_0994_complex_formation
   KLMA 10126 folding => r 0994 complex  (cytoplasm)

2067. r_0995_complex_formation
   KLMA 10126 folding => r 0995 complex  (cytoplasm)

2068. KLMA_10126 Misfolding
   KLMA 10126 folding => KLMA 10126 misfolding  (cytoplasm)

2069. KLMA_10126 Misfolding
   KLMA 10126 misfolding => KLMA 10126 subunit  (cytoplasm)

2070. r_KLMA_10126_subunit_degradation
   1036 ATP + 1036 H2O + KLMA 10126 subunit => 1036 H+ + 1036 ADP + 1036 phosphate + 38 L-glycine + 66 L-serine + 46 L-glutamate + 23 L-glutamine + 65 L-aspartate + 31 L-alanine + 42 L-asparagine + 33 L-arginine + 48 L-threonine + 9 L-cysteine + 6 L-tryptophan + 13 L-methionine + 75 L-leucine + 68 L-valine + 69 L-isoleucine + 61 L-lysine + 31 L-proline + 16 L-histidine + 34 L-phenylalanine + 24 L-tyrosine  (cytoplasm)

2071. CDP-diacylglycerol:L-serine 3-phosphatidyltransferase
   CDP-diacylglycerol + L-serine => CMP + phosphatidyl-L-serine  (cytoplasm)
   Genes: KLMA_20262

2072. Phsophatidyl-L-serine carboxy-lyase
   phosphatidyl-L-serine => CO2 + phosphatidylethanolamine  (cytoplasm)
   Genes: KLMA_20751

2073. Acyl-CoA:1-acyl-sn-glycero-3-phosphoethanolamine O-acyltransferase
   CoA + phosphatidylethanolamine => acyl-CoA + 1-acyl-sn-glycero-3-phosphoethanolamine  (cytoplasm)
   Genes: KLMA_70286

2074. Acyl-CoA:glycerone-phosphate O-acyltransferase
   dihydroxyacetone phosphate + acyl-CoA => CoA + acylglycerone phosphate  (cytoplasm)
   Genes: KLMA_30247

2075. acylglycerone phosphate[c]+H+[c]+NADPH[c]=>1-acyl-sn-glycerol 3-phosphate[c]+NADP(+)[c]
   H+ + NADPH + acylglycerone phosphate => NADP(+) + 1-acyl-sn-glycerol 3-phosphate  (cytoplasm)
   Genes: KLMA_60542

2076. Acyl-CoA:glycerone-phosphate O-acyltransferase
   dihydroxyacetone phosphate + acyl-CoA => CoA + acylglycerone phosphate  (cytoplasm)
   Genes: KLMA_30327

2077. Acyl-CoA:1-acyl-sn-glycero-3-phosphocholine O-acyltransferase
   acyl-CoA + 1-acylglycerophosphocholine => CoA + phosphatidylcholine  (cytoplasm)
   Genes: KLMA_40179

2078. phosphatidylcholine acylhydrolase
   2 H2O + phosphatidylcholine => 2 fatty acid + sn-glycero-3-phosphocholine  (cytoplasm)
   Genes: KLMA_10260

2079. sn-Glycero-3-phosphocholine glycerophosphohydrolase
   H2O + sn-glycero-3-phosphocholine => 2 H+ + glycerol 3-phosphate + choline  (cytoplasm)
   Genes: KLMA_40537

2080. phosphatidylcholine acylhydrolase
   2 H2O + phosphatidylcholine => 2 fatty acid + sn-glycero-3-phosphocholine  (cytoplasm)
   Genes: KLMA_30152

2081. Acyl-CoA:1-acyl-sn-glycero-3-phosphocholine O-acyltransferase
   acyl-CoA + 1-acylglycerophosphocholine => CoA + phosphatidylcholine  (cytoplasm)
   Genes: KLMA_70286

2082. acyl-CoA:1-acyl-sn-glycero-3-phosphoinositol O-acyltransferase
   acyl-CoA + 1-acylglycerophosphoinositol => CoA + 1-phosphatidyl-1D-myo-inositol  (cytoplasm)
   Genes: KLMA_40179

2083. acyl-CoA:1-acyl-sn-glycero-3-phosphoinositol O-acyltransferase
   CoA + 1-phosphatidyl-1D-myo-inositol => acyl-CoA + 1-acylglycerophosphoinositol  (cytoplasm)
   Genes: KLMA_70286

2084. acyl-CoA:1-acyl-sn-glycero-3-phosphoinositol O-acyltransferase
   acyl-CoA + 1-acylglycerophosphoinositol => CoA + 1-phosphatidyl-1D-myo-inositol  (cytoplasm)
   Genes: KLMA_70286

2085. 1-phosphatidyl-1D-myo-inositol[c]+G10610[c]<=>G00143[c]+G10619[c]
   1-phosphatidyl-1D-myo-inositol + G10610 => G10619 + G00143  (cytoplasm)
   Genes: KLMA_60067

2086. 1-phosphatidyl-1D-myo-inositol[c]+G10610[c]<=>G00143[c]+G10619[c]
   G10619 + G00143 => 1-phosphatidyl-1D-myo-inositol + G10610  (cytoplasm)
   Genes: KLMA_60067

2087. N-Acetyle-Glucoseamine-transferase
   UDP-N-acetyl-alpha-D-glucosamine + 1-phosphatidyl-1D-myo-inositol => H+ + UDP + 6-(N-acetyl-alpha-D-glucosaminyl)-1-phosphatidyl-1D-myo-inositol  (cytoplasm)

2088. GPI-anchor assembly, step 2
   H2O + 6-(N-acetyl-alpha-D-glucosaminyl)-1-phosphatidyl-1D-myo-inositol => H+ + acetate + 6-(alpha-D-glucosaminyl)-1-phosphatidyl-1D-myo-inositol  (cytoplasm)

2089. G00143[c]+H2O[c]=>acetate[c]+G00144[c]
   H2O + G00143 => acetate + G00144  (cytoplasm)
   Genes: KLMA_80045

2090. G00144[c]+palmitoyl-CoA[c]=>6-(alpha-D-glucosaminyl)-O-acyl-1-phosphatidyl-1D-myo-inositol[c]+coenzyme A[c]
   palmitoyl-CoA + G00144 => CoA + 6-(alpha-D-glucosaminyl)-O-acyl-1-phosphatidyl-1D-myo-inositol  (cytoplasm)
   Genes: KLMA_30164

2091. 6-(alpha-D-glucosaminyl)-O-acyl-1-phosphatidyl-1D-myo-inositol[c]+G10617[c]=>6-O-[alpha-D-mannosyl-(1->4)-alpha-D-glucosaminyl]-O-acyl-1-phosphatidyl-1D-myo-inositol[c]+G10622[c]
   G10617 + 6-(alpha-D-glucosaminyl)-O-acyl-1-phosphatidyl-1D-myo-inositol => G10622 + 6-O-[alpha-D-mannosyl-(1->4)-alpha-D-glucosaminyl]-O-acyl-1-phosphatidyl-1D-myo-inositol  (cytoplasm)
   Genes: KLMA_10032

2092. acyl-CoA[c]+monolysocardiolipin[c]<=>cardiolipin[c]+coenzyme A[c]
   acyl-CoA + monolysocardiolipin => CoA + cardiolipin  (cytoplasm)
   Genes: KLMA_40179

2093. acyl-CoA[c]+monolysocardiolipin[c]<=>cardiolipin[c]+coenzyme A[c]
   CoA + cardiolipin => acyl-CoA + monolysocardiolipin  (cytoplasm)
   Genes: KLMA_40179

2094. acyl-CoA[c]+monolysocardiolipin[c]<=>cardiolipin[c]+coenzyme A[c]
   acyl-CoA + monolysocardiolipin => CoA + cardiolipin  (cytoplasm)
   Genes: KLMA_70286

2095. acyl-CoA[c]+monolysocardiolipin[c]<=>cardiolipin[c]+coenzyme A[c]
   CoA + cardiolipin => acyl-CoA + monolysocardiolipin  (cytoplasm)
   Genes: KLMA_70286

2096. acyl-CoA:sphingosine N-acyltransferase
   acyl-CoA + sphinganine => CoA + dihydroceramide  (cytoplasm)
   Genes: KLMA_30063

2097. N-acylsphingosine amidohydrolase
   H2O + dihydroceramide => fatty acid + sphinganine  (cytoplasm)
   Genes: KLMA_10782

2098. ATP:sphinganine 1-phosphotransferase
   ATP + sphinganine => H+ + ADP + sphinganine 1-phosphate  (cytoplasm)
   Genes: KLMA_40194

2099. 3-sn-phosphatidate phosphohydrolase
   H2O + sphinganine 1-phosphate => phosphate + sphinganine  (cytoplasm)
   Genes: KLMA_30412

2100. acyl-CoA:sphingosine N-acyltransferase
   acyl-CoA + sphinganine => CoA + dihydroceramide  (cytoplasm)
   Genes: KLMA_80123

2101. Dihydroceramide, NADPH: oxygen oxidoreductase (4-hydroxylating)
   H+ + NADPH + oxygen + dihydroceramide => H2O + NADP(+) + phytoceramide  (cytoplasm)
   Genes: KLMA_30430

2102. Phytoceramide amidohydrolase
   H2O + phytoceramide => fatty acid + phytosphingosine  (cytoplasm)
   Genes: KLMA_10782

2103. Sphinganine, NADPH: oxygen oxidoreductase (4-hydroxylating)
   H+ + NADPH + oxygen + sphinganine => H2O + NADP(+) + phytosphingosine  (cytoplasm)
   Genes: KLMA_30430

2104. 3-sn-phosphatidate phosphohydrolase
   H2O + sphinganine 1-phosphate => phosphate + sphinganine  (cytoplasm)
   Genes: KLMA_10342